Fatty acid oxidation in Bacillus thuringiensis serovar konkukian str 97 27
Subsystem of AGORA2 Bacillus thuringiensis serovar konkukian str 97 27, a genome-scale metabolic model of Bacillus thuringiensis serovar konkukian str 97 27, version 2.01. It holds 9 reactions and 9 genes.

reaction | equation | compartment | EC | gene rule | PMID
acetyl-CoA C-acyltransferase (butanoyl-CoA) (r) | Acetyl-CoA + Butanoyl-CoA <-> 3-Oxohexanoyl-CoA + CoA | cytosol | 2.3.1.16 | BT9727_5028 or (BT9727_3379 or BT9727_4718 or BT9727_3765) or (BT9727_3765 or BT9727_4718 or BT9727_3379) | -
acetyl-CoA C-acyltransferase (hexanoyl-CoA) (r) | Acetyl-CoA + Hexanoyl-CoA (n-C6:0CoA) <-> 3-Oxooctanoyl-CoA + CoA | cytosol | 2.3.1.16 | BT9727_5028 or (BT9727_3379 or BT9727_3765 or BT9727_4718) | -
acetyl-CoA C-acyltransferase (octanoyl-CoA) (r) | Acetyl-CoA + Octanoyl-CoA (n-C8:0CoA) <-> 3-Oxodecanoyl-CoA + CoA | cytosol | 2.3.1.16 | BT9727_5028 or (BT9727_3765 or BT9727_4718 or BT9727_3379) | -
acetyl-CoA C-acyltransferase (decanoyl-CoA) (r) | Acetyl-CoA + Decanoyl-CoA (n-C10:0CoA) <-> 3-Oxododecanoyl-CoA + CoA | cytosol | 2.3.1.16 | BT9727_5028 or (BT9727_4718 or BT9727_3765 or BT9727_3379) | -
acetyl-CoA C-acyltransferase (dodecanoyl-CoA) (r) | Acetyl-CoA + Dodecanoyl-CoA (n-C12:0CoA) <-> 3-Oxotetradecanoyl-CoA + CoA | cytosol | 2.3.1.16 | BT9727_5028 or (BT9727_3379 or BT9727_3765 or BT9727_4718) | -
acetyl-CoA C-acyltransferase (tetradecanoyl-CoA) (r) | Acetyl-CoA + Tetradecanoyl-CoA (n-C14:0CoA) <-> 3-oxopalmitoyl-CoA(4-) + CoA | cytosol | 2.3.1.16 | BT9727_5028 or (BT9727_4718 or BT9727_3765 or BT9727_3379) | -
Acetyl Coenzyme A Carboxylase | Acetyl-CoA + ATP + Bicarbonate -> ADP + H+ + Malonyl-CoA + phosphate | cytosol | 6.4.1.2 | BT9727_0473 or BT9727_0408 | -
Malonyl Coenzyme A-Acp Transacylase | acyl carrier protein + Malonyl-CoA <-> CoA + Malonyl-[acyl-carrier protein] | cytosol | 2.3.1.85 | BT9727_3593 | -
Acetyl Coenzyme A Acp Transacylase | acyl carrier protein + Acetyl-CoA <-> Acetyl-ACP + CoA | cytosol | 2.3.1.38 | BT9727_1078 and BT9727_1077 | -